One subsystem of AGORA2 Coprobacillus sp D7, a genome-scale metabolic model of Coprobacillus sp D7, version 2.01: 5 reactions and 1 gene.

- Acetoacetyl-CoA + H+ + NADPH => (S)-3-hydroxybutanoyl-CoA(4-) + NADP+ in the cytosol. acetoacetyl-CoA reductase reversible, encoded by 556270.3.peg.2632.
- (S)-3-hydroxybutanoyl-CoA(4-) <=> (R)-3-hydroxybutanoyl-CoA(4-) in the cytosol. (S)-3-Hydroxybutanoyl-coa[c] 3-epimerase (EC 5.1.2.3), no gene assigned.
- Acetate + Butanoyl-CoA => Acetyl-CoA + Butyrate in the cytosol. Butyryl-CoA:acetate CoA-transferase (EC 2.8.3.8), no gene assigned.
- crotonoyl-CoA(4-) + Oxidized ferredoxin + 2 H+ + 2 NADH <=> Butanoyl-CoA + Reduced ferredoxin + 2 NAD+ in the cytosol. Conversion of crotonoyl-CoA to butyryl-CoA by Bcd-Etf complex, no gene assigned.
- Reduced ferredoxin [cytosol] + NAD+ [cytosol] <=> Oxidized ferredoxin [cytosol] + H+ [extracellular space] + NADH [cytosol]. Ferredoxin:NAD oxidoreductase, generating a proton motive force (EC 1.18.1.3), no gene assigned.

Subsystem: Butanoate metabolism